A KEGG organism pathway
Organism: Enterobacter sp. HNDS-6 (Prokaryotes > Bacteria > Enterobacteria > Enterobacter)
Genes are placed on KEGG's reference pathway by orthology. The organism may not use every step.
Only part of this genome's gene assignments is listed here.

## Genes
* folA (ABFI50_12555): dihydrofolate reductase [K00287; EC 1.5.1.3]
* mmuM (ABFI50_13730): homocysteine S-methyltransferase [K00547; EC 2.1.1.10]
* glyA (ABFI50_03565): glycine hydroxymethyltransferase [K00600; EC 2.1.2.1]

Name of this pathway: Folate transport and metabolism - Enterobacter sp. HNDS-6
KEGG pathway enth04981
Class: Organismal Systems > Digestive system
